Metabolic pathways - Halobaculum roseum (part 4 of 5)
KEGG pathway hre01100
Organism: Halobaculum roseum (Prokaryotes > Archaea > Methanobacteriota > Halobaculum)
Genes are placed on KEGG's reference pathway by orthology. The organism may not use every step.

[Further reactions]
  alpha-D-Glucose 6-phosphate <=> beta-D-Glucose 6-phosphate (R02739, EC 5.3.1.9). Catalysed by glucose-6-phosphate isomerase: K6T36_07355.
  L-Glutamate <=> L-Glutamyl-tRNA(Glu). tRNA(Glu) + L-Glutamate + ATP <=> L-Glutamyl-tRNA(Glu) + Diphosphate + AMP (R05578, EC 6.1.1.17). Catalysed by glutamyl-tRNA synthetase: K6T36_02465.
  2-Phosphoglycolate <=> Glycolate. 2-Phosphoglycolate + H2O <=> Glycolate + Orthophosphate (R01334, EC 3.1.3.18). Catalysed by phosphoglycolate phosphatase: K6T36_01350, K6T36_06860; phosphoglycolate phosphatase: K6T36_04910.
  Glyoxylate + L-Glutamate <=> 2-Oxoglutarate + Glycine. Glycine + 2-Oxoglutarate <=> Glyoxylate + L-Glutamate (R00372, EC 2.6.1.44). Catalysed by alanine-glyoxylate transaminase / serine-glyoxylate transaminase / serine-pyruvate transaminase: K6T36_04060.
  Glyoxylate <=> Glycine. L-Alanine + Glyoxylate <=> Pyruvate + Glycine (R00369, EC 2.6.1.44). Catalysed by alanine-glyoxylate transaminase / serine-glyoxylate transaminase / serine-pyruvate transaminase: K6T36_04060.
  3-Ketoglutaryl-[acp] methyl ester <=> 3-Hydroxyglutaryl-[acp] methyl ester. 3-Ketoglutaryl-[acp] methyl ester + NADPH + H+ <=> 3-Hydroxyglutaryl-[acp] methyl ester + NADP+ (R10116, EC 1.1.1.100). Catalysed by 3-oxoacyl-[acyl-carrier protein] reductase: K6T36_09575, K6T36_10905.
  3-Ketopimeloyl-[acp] methyl ester <=> 3-Hydroxypimeloyl-[acp] methyl ester. 3-Ketopimeloyl-[acp] methyl ester + NADPH + H+ <=> 3-Hydroxypimeloyl-[acp] methyl ester + NADP+ (R10120, EC 1.1.1.100). Catalysed by 3-oxoacyl-[acyl-carrier protein] reductase: K6T36_09575, K6T36_10905.
  Xylitol <=> D-Xylulose. Xylitol + NAD+ <=> D-Xylulose + NADH + H+ (R01896, EC 1.1.1.14). Catalysed by L-iditol 2-dehydrogenase: K6T36_03775.
  Cob(II)yrinate a,c diamide <=> Adenosyl cobyrinate a,c diamide. 2 ATP + 2 Cob(II)yrinate a,c diamide + [Reduced NADPH---hemoprotein reductase] <=> 2 Triphosphate + 2 Adenosyl cobyrinate a,c diamide + [Oxidized NADPH---hemoprotein reductase] (R12184, EC 2.5.1.17). Catalysed by cob(I)alamin adenosyltransferase: K6T36_12810; cob(I)alamin adenosyltransferase: K6T36_10675.
  Adenosyl cobyrinate a,c diamide <=> Adenosyl cobyrinate hexaamide. Adenosyl cobyrinate a,c diamide + 4 L-Glutamine + 4 ATP + 4 H2O <=> Adenosyl cobyrinate hexaamide + 4 L-Glutamate + 4 Orthophosphate + 4 ADP (R05225, EC 6.3.5.10). Catalysed by adenosylcobyric acid synthase: K6T36_10670.
  Adenosyl cobinamide phosphate <=> Adenosine-GDP-cobinamide. Adenosyl cobinamide phosphate + GTP <=> Adenosine-GDP-cobinamide + Diphosphate (R05222, EC 2.7.7.62). Catalysed by adenosylcobinamide-phosphate guanylyltransferase: K6T36_10690.
  Phenylacetyl-CoA <=> 2-(1,2-Epoxy-1,2-dihydrophenyl)acetyl-CoA. Phenylacetyl-CoA + Oxygen + NADPH + H+ <=> 2-(1,2-Epoxy-1,2-dihydrophenyl)acetyl-CoA + H2O + NADP+ (R09838, EC 1.14.13.149). Catalysed by ring-1,2-phenylacetyl-CoA epoxidase subunit PaaA: paaA (K6T36_12560); ring-1,2-phenylacetyl-CoA epoxidase subunit PaaB: K6T36_12565; ring-1,2-phenylacetyl-CoA epoxidase subunit PaaC: paaC (K6T36_12570).
  (3S)-3-Hydroxyadipyl-CoA <=> 3-Oxoadipyl-CoA. (3S)-3-Hydroxyadipyl-CoA + NAD+ <=> 3-Oxoadipyl-CoA + NADH + H+ (R06941, EC 1.1.1.157). Catalysed by 3-hydroxybutyryl-CoA dehydrogenase: K6T36_02610, K6T36_04810.
  3-Oxoadipyl-CoA <=> Succinyl-CoA. Succinyl-CoA + Acetyl-CoA <=> CoA + 3-Oxoadipyl-CoA (R00829, EC 2.3.1.16). Catalysed by acetyl-CoA acyltransferase: K6T36_07835.
  Nicotinate D-ribonucleotide <=> Deamino-NAD+. ATP + Nicotinate D-ribonucleotide <=> Diphosphate + Deamino-NAD+ (R03005, EC 2.7.7.1). Catalysed by nicotinamide-nucleotide adenylyltransferase: K6T36_14020.
  Deamino-NAD+ <=> NAD+. ATP + Deamino-NAD+ + Ammonia <=> AMP + Diphosphate + NAD+ (R00189, EC 6.3.1.5). Catalysed by NAD+ synthase: K6T36_07615.
  L-Leucine <=> 4-Methyl-2-oxopentanoate. L-Leucine + 2-Oxoglutarate <=> 4-Methyl-2-oxopentanoate + L-Glutamate (R01090, EC 2.6.1.42). Catalysed by branched-chain amino acid aminotransferase: K6T36_10215, K6T36_13275.
  3-Methylbutanoyl-CoA <=> 3-Methylcrotonyl-CoA. 3-Methylbutanoyl-CoA + FAD <=> 3-Methylcrotonyl-CoA + FADH2 (R04095, EC 1.3.8.7). Catalysed by acyl-CoA dehydrogenase: K6T36_13505, K6T36_16470, K6T36_17195.
  GDP-mannose <=> GDP-L-galactose (R00889, EC 5.1.3.18). Catalysed by GDP-D-mannose 3', 5'-epimerase: K6T36_03485.
  Oxaloacetate <=> L-Aspartate. L-Aspartate + 2-Oxoglutarate <=> Oxaloacetate + L-Glutamate (R00355, EC 2.6.1.1). Catalysed by aspartate aminotransferase: K6T36_04345, K6T36_05915, K6T36_10920.
  5-Formyl-5,6,7,8-tetrahydromethanopterin <=> 5,10-Methenyltetrahydromethanopterin. 5,10-Methenyltetrahydromethanopterin + H2O <=> 5-Formyl-5,6,7,8-tetrahydromethanopterin + H+ (R03464, EC 3.5.4.27). Catalysed by methenyltetrahydromethanopterin cyclohydrolase: mch (K6T36_14630).
  5,10-Methylenetetrahydromethanopterin <=> 5-Methyl-5,6,7,8-tetrahydromethanopterin. 5,10-Methylenetetrahydromethanopterin + Reduced coenzyme F420 <=> 5-Methyl-5,6,7,8-tetrahydromethanopterin + Coenzyme F420 (R04464, EC 1.5.98.2). Catalysed by 5,10-methylenetetrahydromethanopterin reductase: K6T36_07775.
  N-Acetyl-L-citrulline <=> L-Citrulline. N-Acetyl-L-citrulline + H2O <=> Acetate + L-Citrulline (R09107, EC 3.5.1.16). Catalysed by acetylornithine deacetylase: K6T36_07655, K6T36_11895.
  Indoleglycerol phosphate <=> Indole. Indoleglycerol phosphate <=> Indole + D-Glyceraldehyde 3-phosphate (R02340, EC 4.2.1.20). Catalysed by tryptophan synthase alpha chain: trpA; tryptophan synthase beta chain: trpB.
  Nitrite <=> Nitric oxide. Nitric oxide + H2O + Ferricytochrome c <=> Nitrite + Ferrocytochrome c + H+ (R00783, EC 1.7.2.1). Catalysed by nitrite reductase (NO-forming): nirK (K6T36_17560).
  Nitrite <=> Nitric oxide. Nitric oxide + H2O + Oxidized azurin <=> Nitrite + Reduced azurin + H+ (R00785, EC 1.7.2.1). Catalysed by nitrite reductase (NO-forming): nirK.
  Nitric oxide <=> Nitrous oxide. 2 Nitric oxide + 2 Ferrocytochrome c + 2 H+ <=> Nitrous oxide + 2 Ferricytochrome c + H2O (R00294, EC 1.7.2.5). Catalysed by nitric oxide reductase subunit B: K6T36_17580.
  7,8-Dihydroneopterin 3'-triphosphate <=> 6-Carboxy-5,6,7,8-tetrahydropterin. 7,8-Dihydroneopterin 3'-triphosphate + H2O <=> 6-Carboxy-5,6,7,8-tetrahydropterin + Acetaldehyde + Triphosphate (R09959, EC 4.1.2.50). Catalysed by 6-pyruvoyltetrahydropterin/6-carboxytetrahydropterin synthase: K6T36_02185, K6T36_08965.
  6-Carboxy-5,6,7,8-tetrahydropterin <=> 7-Carboxy-7-carbaguanine. 6-Carboxy-5,6,7,8-tetrahydropterin <=> 7-Carboxy-7-carbaguanine + Ammonia (R10002, EC 4.3.99.3). Catalysed by 7-carboxy-7-deazaguanine synthase: K6T36_02190.
  7-Carboxy-7-carbaguanine <=> 7-Cyano-7-carbaguanine. 2 ATP + Ammonia + 7-Carboxy-7-carbaguanine <=> 2 AMP + 2 Diphosphate + 7-Cyano-7-carbaguanine (R09978, EC 6.3.4.20). Catalysed by 7-cyano-7-deazaguanine synthase: queC (K6T36_02195).
  Acetate <=> Acetyl-CoA. ATP + Acetate + CoA <=> AMP + Diphosphate + Acetyl-CoA (R00235, EC 6.2.1.1). Catalysed by acetyl-CoA synthetase: K6T36_03895, K6T36_05810, acs (K6T36_10395).
  IMP <=> Inosine. IMP + H2O <=> Inosine + Orthophosphate (R01126, EC 3.1.3.5). Catalysed by 5'/3'-nucleotidase: surE (K6T36_05355), surE (K6T36_08800).
  AMP <=> Adenosine. AMP + H2O <=> Adenosine + Orthophosphate (R00183, EC 3.1.3.5). Catalysed by 5'/3'-nucleotidase: surE.
  2-trans,6-trans-Farnesal <=> Farnesoic acid. 2-trans,6-trans-Farnesal + NAD+ + H2O <=> Farnesoic acid + NADH + H+ (R08146, EC 1.2.1.3). Catalysed by aldehyde dehydrogenase (NAD+): K6T36_05570.
  3-Ureidopropionate <=> beta-Alanine. 3-Ureidopropionate + H2O <=> beta-Alanine + CO2 + Ammonia (R00905, EC 3.5.1.6). Catalysed by beta-ureidopropionase / N-carbamoyl-L-amino-acid hydrolase: K6T36_01845, K6T36_11660.
  (R)-3-Ureidoisobutyrate <=> (R)-3-Amino-2-methylpropanoate. (R)-3-Ureidoisobutyrate + H2O <=> (R)-3-Amino-2-methylpropanoate + CO2 + Ammonia (R04666, EC 3.5.1.6). Catalysed by beta-ureidopropionase / N-carbamoyl-L-amino-acid hydrolase: K6T36_01845, K6T36_11660.
  L-Threonine <=> 2-Oxobutanoate. L-Threonine <=> 2-Oxobutanoate + Ammonia (R00996, EC 4.3.1.19). Catalysed by threonine dehydratase: ilvA (K6T36_08375), ilvA (K6T36_12005).
  L-Homocysteine <=> L-Cystathionine. O-Acetyl-L-serine + L-Homocysteine <=> L-Cystathionine + Acetate (R10305, EC 2.5.1.134). Catalysed by cystathionine beta-synthase (O-acetyl-L-serine): K6T36_05370.
  7,8-Dihydroneopterin 3'-triphosphate <=> 6-Pyruvoyltetrahydropterin. 7,8-Dihydroneopterin 3'-triphosphate <=> 6-Pyruvoyltetrahydropterin + Triphosphate (R04286, EC 4.2.3.12). Catalysed by 6-pyruvoyltetrahydropterin/6-carboxytetrahydropterin synthase: K6T36_02185, K6T36_08965.
  L-Tyrosine <=> Tyramine. L-Tyrosine <=> Tyramine + CO2 (R00736, EC 4.1.1.25). Catalysed by tyrosine decarboxylase / aspartate 1-decarboxylase: mfnA (K6T36_00165).
  Ammonia <=> L-Glutamine. ATP + L-Glutamate + Ammonia <=> ADP + Orthophosphate + L-Glutamine (R00253, EC 6.3.1.2). Catalysed by glutamine synthetase: glnA (K6T36_09620).
  Very-long-chain acyl-CoA <=> Very-long-chain alpha-carboxyacyl-CoA. ATP + Very-long-chain acyl-CoA + HCO3- <=> ADP + Orthophosphate + Very-long-chain alpha-carboxyacyl-CoA (R13256, EC 6.4.1.-). Catalysed by acetyl-CoA/propionyl-CoA/long-chain acyl-CoA carboxylase, biotin carboxylase, biotin carboxyl carrier protein: K6T36_01215.
  (2R)-3-Sulfolactate <=> 3-Sulfopyruvate. (2R)-3-Sulfolactate + NAD+ <=> 3-Sulfopyruvate + NADH + H+ (R07136, EC 1.1.1.37). Catalysed by malate dehydrogenase: K6T36_09330.
  N-Acetylornithine <=> L-Ornithine. N-Acetylornithine + H2O <=> Acetate + L-Ornithine (R00669, EC 3.5.1.16). Catalysed by acetylornithine deacetylase: K6T36_07655, K6T36_11895.
  L-Arginine <=> L-Ornithine + Urea. L-Arginine + H2O <=> L-Ornithine + Urea (R00551, EC 3.5.3.1). Catalysed by arginase: rocF (K6T36_04510).
  D-Glyceraldehyde <=> D-Glycerate. D-Glyceraldehyde + H2O + Oxidized ferredoxin <=> D-Glycerate + H+ + Reduced ferredoxin (R08571, EC 1.2.7.5). Catalysed by aldehyde:ferredoxin oxidoreductase: K6T36_06935, K6T36_07090, K6T36_09035.
  L-Aspartate <=> beta-Alanine. L-Aspartate <=> beta-Alanine + CO2 (R00489, EC 4.1.1.11). Catalysed by tyrosine decarboxylase / aspartate 1-decarboxylase: mfnA.
  3-Oxopropanoate <=> Acetyl-CoA. 3-Oxopropanoate + CoA + NAD+ <=> Acetyl-CoA + CO2 + NADH + H+ (R00705, EC 1.2.1.18, 1.2.1.27). Catalysed by malonate-semialdehyde dehydrogenase (acetylating) / methylmalonate-semialdehyde dehydrogenase: K6T36_02460.
  3-Oxopropanoate <=> Acetyl-CoA. 3-Oxopropanoate + CoA + NADP+ <=> Acetyl-CoA + CO2 + NADPH + H+ (R00706, EC 1.2.1.18). Catalysed by malonate-semialdehyde dehydrogenase (acetylating) / methylmalonate-semialdehyde dehydrogenase: K6T36_02460.
  Acetyl-CoA + Malonyl-[acyl-carrier protein] <=> Acetoacetyl-[acp]. Acetyl-CoA + Malonyl-[acyl-carrier protein] <=> Acetoacetyl-[acp] + CoA + CO2 (R10707, EC 2.3.1.180). Catalysed by 3-oxoacyl-[acyl-carrier-protein] synthase III: K6T36_17185.
  Acetoacetate <=> (R)-3-Hydroxybutanoate. (R)-3-Hydroxybutanoate + NAD+ <=> Acetoacetate + NADH + H+ (R01361, EC 1.1.1.30). Catalysed by 3-hydroxybutyrate dehydrogenase: K6T36_03855.
  L-Serine <=> Pyruvate. L-Serine <=> Pyruvate + Ammonia (R00220, EC 4.3.1.19). Catalysed by threonine dehydratase: ilvA.
  3-Aminopropanal <=> beta-Alanine. 3-Aminopropanal + NAD+ + H2O <=> beta-Alanine + NADH + H+ (R00904, EC 1.2.1.3). Catalysed by aldehyde dehydrogenase (NAD+): K6T36_05570.
  D-Glucose 1-phosphate <=> dTDP-glucose. dTTP + D-Glucose 1-phosphate <=> Diphosphate + dTDP-glucose (R02328, EC 2.7.7.24). Catalysed by glucose-1-phosphate thymidylyltransferase: K6T36_00440, K6T36_03515, K6T36_14760; UDP-N-acetylglucosamine diphosphorylase / glucose-1-phosphate thymidylyltransferase / UDP-N-acetylgalactosamine diphosphorylase / glucosamine-1-phosphate N-acetyltransferase / galactosamine-1-phosphate N-acetyltransferase: K6T36_14770, K6T36_17300, K6T36_17310.
  L-Glutamate + L-Cysteine <=> gamma-L-Glutamyl-L-cysteine. ATP + L-Glutamate + L-Cysteine <=> ADP + Orthophosphate + gamma-L-Glutamyl-L-cysteine (R00894, EC 6.3.2.2). Catalysed by glutamate---cysteine ligase / carboxylate-amine ligase: K6T36_04075.
  1D-myo-Inositol 3-phosphate <=> myo-Inositol. 1D-myo-Inositol 3-phosphate + H2O <=> myo-Inositol + Orthophosphate (R01187, EC 3.1.3.25). Catalysed by myo-inositol-1(or 4)-monophosphatase: K6T36_01055, K6T36_05045, K6T36_05960.
  N4-Acetylaminobutanal <=> 4-Acetamidobutanoate. N4-Acetylaminobutanal + NAD+ + H2O <=> 4-Acetamidobutanoate + NADH + H+ (R05050, EC 1.2.1.3). Catalysed by aldehyde dehydrogenase (NAD+): K6T36_05570.
  (S)-Malate <=> Pyruvate + CO2. (S)-Malate + NADP+ <=> Pyruvate + CO2 + NADPH + H+ (R00216, EC 1.1.1.40). Catalysed by malate dehydrogenase (oxaloacetate-decarboxylating)(NADP+): K6T36_15130, K6T36_16840.
  3'-Phosphoadenylyl sulfate <=> Sulfite. Thioredoxin + 3'-Phosphoadenylyl sulfate <=> Thioredoxin disulfide + Sulfite + Adenosine 3',5'-bisphosphate (R02021, EC 1.8.4.8). Catalysed by phosphoadenosine phosphosulfate reductase: K6T36_00425.
  UDP-alpha-D-galactose <=> UDP-glucose. UDP-glucose <=> UDP-alpha-D-galactose (R00291, EC 5.1.3.2). Catalysed by UDP-glucose 4-epimerase: K6T36_03310, K6T36_05110, K6T36_17355.
  2,5-Dioxopentanoate <=> 2-Oxoglutarate. 2,5-Dioxopentanoate + NADP+ + H2O <=> 2-Oxoglutarate + NADPH + H+ (R00264, EC 1.2.1.3). Catalysed by aldehyde dehydrogenase (NAD+): K6T36_05570.
  L-Proline <=> (S)-1-Pyrroline-5-carboxylate. L-Proline + Quinone <=> (S)-1-Pyrroline-5-carboxylate + Hydroquinone (R01253, EC 1.5.5.2). Catalysed by proline dehydrogenase: K6T36_13145.
  GMP <=> Guanosine. GMP + H2O <=> Guanosine + Orthophosphate (R01227, EC 3.1.3.5). Catalysed by 5'/3'-nucleotidase: surE.
  alpha-D-Glucose 6-phosphate <=> D-Glucose 1-phosphate. D-Glucose 1-phosphate <=> alpha-D-Glucose 6-phosphate (R00959, EC 5.4.2.2). Catalysed by phosphomannomutase / phosphoglucomutase: glmM.
  Phosphatidylserine <=> Phosphatidylethanolamine. Phosphatidylserine <=> Phosphatidylethanolamine + CO2 (R02055, EC 4.1.1.65). Catalysed by phosphatidylserine decarboxylase: K6T36_08340.
  Dihydrolipoylprotein <=> Enzyme N6-(dihydrolipoyl)lysine. Dihydrolipoylprotein + Lipoyl-carrier protein E2 <=> Glycine cleavage system H + Enzyme N6-(dihydrolipoyl)lysine (R12432, EC 2.3.1.204). Catalysed by lipoyl-[GcvH]:protein N-lipoyltransferase: K6T36_08060.
  L-Arogenate <=> L-Phenylalanine. L-Arogenate <=> L-Phenylalanine + H2O + CO2 (R00691, EC 4.2.1.51). Catalysed by prephenate dehydratase: pheA.
  UDP-glucose <=> UDP-6-sulfoquinovose. UDP-glucose + Sulfite <=> UDP-6-sulfoquinovose + H2O (R05775, EC 3.13.1.1). Catalysed by UDP-sulfoquinovose synthase: K6T36_14740.
  Nitrate <=> Nitrite. Nitrate + Hydroquinone <=> Nitrite + Quinone + H2O (R09497, EC 1.7.5.1). Catalysed by nitrate reductase / nitrite oxidoreductase, alpha subunit: K6T36_17620; nitrate reductase / nitrite oxidoreductase, beta subunit: K6T36_17615.
  Starch <=> D-Glucose 1-phosphate. Starch + Orthophosphate <=> Amylose + D-Glucose 1-phosphate (R02111, EC 2.4.1.1). Catalysed by 4-alpha-glucanotransferase: malQ (K6T36_03035).
  D-Glucose 1-phosphate <=> D-Glucose 6-phosphate (R08639, EC 5.4.2.2). Catalysed by phosphomannomutase / phosphoglucomutase: glmM.
  Hexadecanoic acid <=> Palmitoyl-CoA. ATP + Hexadecanoic acid + CoA <=> AMP + Palmitoyl-CoA + Diphosphate (R01280, EC 6.2.1.3). Catalysed by long-chain-fatty-acid---CoA ligase: K6T36_04660, K6T36_08005.
  Ubiquinone + NADH + H+ => Ubiquinol + NAD+. Ubiquinone + NADH + H+ + 4 H+ <=> Ubiquinol + NAD+ + 4 H+ (R11945, EC 7.1.1.2). Catalysed by NADH-quinone oxidoreductase subunit A: K6T36_05890; NADH-quinone oxidoreductase subunit B: K6T36_05885; NADH-quinone oxidoreductase subunit F: K6T36_01735; NADH-quinone oxidoreductase subunit H: K6T36_05875; NADH-quinone oxidoreductase subunit I: K6T36_05870; NADH-quinone oxidoreductase subunit J: K6T36_05860, K6T36_05865; NADH-quinone oxidoreductase subunit K: nuoK (K6T36_05855); NADH-quinone oxidoreductase subunit L: K6T36_00525, nuoL (K6T36_05850); NADH-quinone oxidoreductase subunit M: K6T36_05845; NADH-quinone oxidoreductase subunit N: K6T36_05840; NADH-quinone oxidoreductase subunit C/D: K6T36_05880, K6T36_11960.
  D-Ribose 5-phosphate <=> 5-Phospho-alpha-D-ribose 1-diphosphate. ATP + D-Ribose 5-phosphate <=> AMP + 5-Phospho-alpha-D-ribose 1-diphosphate (R01049, EC 2.7.6.1). Catalysed by ribose-phosphate pyrophosphokinase: prs (K6T36_10145).
  D-Ribose 5-phosphate + D-Glyceraldehyde 3-phosphate + L-Glutamine <=> Pyridoxal phosphate. D-Ribose 5-phosphate + D-Glyceraldehyde 3-phosphate + L-Glutamine <=> Pyridoxal phosphate + L-Glutamate + 3 H2O + Orthophosphate (R10089, EC 4.3.3.6). Catalysed by pyridoxal 5'-phosphate synthase pdxS subunit: pdxS (K6T36_14900); pyridoxal 5'-phosphate synthase pdxT subunit: pdxT (K6T36_12135).
  2-Oxoadipate <=> Glutaryl-CoA. 2-Oxoadipate + CoA + NAD+ <=> Glutaryl-CoA + CO2 + NADH + H+ (R01933, EC 1.2.1.-). Catalysed by dihydrolipoyl dehydrogenase: lpdA.
  3-Oxostearoyl-[acp] <=> (3R)-3-Hydroxyoctadecanoyl-[acyl-carrier protein]. 3-Oxostearoyl-[acp] + NADPH + H+ <=> (3R)-3-Hydroxyoctadecanoyl-[acyl-carrier protein] + NADP+ (R07763, EC 1.1.1.100). Catalysed by 3-oxoacyl-[acyl-carrier protein] reductase: K6T36_09575, K6T36_10905.
  Octanoic acid <=> [Lipoyl-carrier protein E2]-N6-octanoyl-L-lysine. ATP + Octanoic acid + Lipoyl-carrier protein E2 <=> [Lipoyl-carrier protein E2]-N6-octanoyl-L-lysine + AMP + Diphosphate (R12429, EC 6.3.1.20). Catalysed by lipoate---protein ligase: K6T36_12080.
  Retinol <=> Retinal. Retinol + NAD+ <=> Retinal + NADH + H+ (R02124, EC 1.1.1.1). Catalysed by alcohol dehydrogenase: K6T36_00010, K6T36_11615; S-(hydroxymethyl)glutathione dehydrogenase / alcohol dehydrogenase: K6T36_11435.
  Acetoacetyl-CoA <=> (S)-3-Hydroxybutanoyl-CoA. (S)-3-Hydroxybutanoyl-CoA + NADP+ <=> Acetoacetyl-CoA + NADPH + H+ (R01976, EC 1.1.1.157). Catalysed by 3-hydroxybutyryl-CoA dehydrogenase: K6T36_02610, K6T36_04810.
  3-Oxopropanoate <=> beta-Alanine. beta-Alanine + 2-Oxoglutarate <=> 3-Oxopropanoate + L-Glutamate (R00908, EC 2.6.1.19). Catalysed by 4-aminobutyrate aminotransferase: K6T36_06065.
  Propanoyl-CoA <=> 2-Methylacetoacetyl-CoA. Propanoyl-CoA + Acetyl-CoA <=> CoA + 2-Methylacetoacetyl-CoA (R00927, EC 2.3.1.16). Catalysed by acetyl-CoA acyltransferase: K6T36_07835.
  L-Glutamate <=> L-Glutamine. L-Glutamine + H2O <=> L-Glutamate + Ammonia (R00256, EC 3.5.1.2, 6.3.5.5). Catalysed by carbamoyl-phosphate synthase large subunit: carB; carbamoyl-phosphate synthase small subunit: carA; phosphoribosylformylglycinamidine synthase subunit PurQ / glutaminase: purQ.
  2-Oxoglutarate <=> L-Glutamate. L-Glutamate + NAD+ + H2O <=> 2-Oxoglutarate + Ammonia + NADH + H+ (R00243, EC 1.4.1.3). Catalysed by glutamate dehydrogenase (NAD(P)+): K6T36_02670, K6T36_02675, K6T36_16290.
  (4R)-4-Hydroxy-2-oxoglutarate <=> L-erythro-4-Hydroxyglutamate. L-erythro-4-Hydroxyglutamate + 2-Oxoglutarate <=> (4R)-4-Hydroxy-2-oxoglutarate + L-Glutamate (R05052, EC 2.6.1.1). Catalysed by aspartate aminotransferase: K6T36_04345, K6T36_05915, K6T36_10920.
  L-Serine + Glyoxylate <=> Glycine + Hydroxypyruvate. L-Serine + Pyruvate <=> Hydroxypyruvate + L-Alanine (R00585, EC 2.6.1.51). Catalysed by alanine-glyoxylate transaminase / serine-glyoxylate transaminase / serine-pyruvate transaminase: K6T36_04060.
  Glycine <=> L-Threonine. L-Threonine <=> Glycine + Acetaldehyde (R00751, EC 4.1.2.48). Catalysed by threonine aldolase: K6T36_09665.
  Acetate <=> Acetyl-CoA. ATP + Acetate + CoA <=> ADP + Acetyl-CoA + Orthophosphate (R00229, EC 6.2.1.13). Catalysed by acetate---CoA ligase (ADP-forming): K6T36_16520, K6T36_17040.
  Acetate <=> Acetyl adenylate. ATP + Acetate <=> Diphosphate + Acetyl adenylate (R00316, EC 6.2.1.1). Catalysed by acetyl-CoA synthetase: K6T36_03895, K6T36_05810, acs.
  Acetyl adenylate <=> Acetyl-CoA. Acetyl adenylate + CoA <=> AMP + Acetyl-CoA (R00236, EC 6.2.1.1). Catalysed by acetyl-CoA synthetase: K6T36_03895, K6T36_05810, acs.
  Acetaldehyde <=> Acetate. Acetaldehyde + NAD+ + H2O <=> Acetate + NADH + H+ (R00710, EC 1.2.1.3). Catalysed by aldehyde dehydrogenase (NAD+): K6T36_05570.
  alpha-D-Ribose 1,2-cyclic phosphate 5-phosphate <=> D-Ribose 1,5-bisphosphate. alpha-D-Ribose 1,2-cyclic phosphate 5-phosphate + H2O <=> D-Ribose 1,5-bisphosphate (R10205, EC 3.1.4.55). Catalysed by phosphoribosyl 1,2-cyclic phosphate phosphodiesterase: K6T36_07825, K6T36_08805.
  Pyruvate <=> (R)-Lactate. (R)-Lactate + 2 Ferricytochrome c <=> Pyruvate + 2 Ferrocytochrome c + 2 H+ (R00197, EC 1.1.2.4). Catalysed by D-lactate dehydrogenase (cytochrome): K6T36_06980.
  Acetyl phosphate <=> Acetate. Acetyl phosphate + H2O <=> Acetate + Orthophosphate (R00317, EC 3.6.1.7). Catalysed by acylphosphatase: K6T36_05495.
  L-Cysteate <=> 3-Sulfopyruvate. L-Cysteate + 2-Oxoglutarate <=> 3-Sulfopyruvate + L-Glutamate (R02433, EC 2.6.1.1). Catalysed by aspartate aminotransferase: K6T36_04345, K6T36_05915, K6T36_10920.
  Pyruvate <=> Mercaptopyruvate. Mercaptopyruvate + Thioredoxin <=> Hydrogen sulfide + Pyruvate + Thioredoxin disulfide (R03105, EC 2.8.1.2). Catalysed by thiosulfate/3-mercaptopyruvate sulfurtransferase: K6T36_08490, K6T36_08495.
  3-Sulfinylpyruvate <=> 3-Sulfino-L-alanine. 3-Sulfino-L-alanine + 2-Oxoglutarate <=> 3-Sulfinylpyruvate + L-Glutamate (R02619, EC 2.6.1.1). Catalysed by aspartate aminotransferase: K6T36_04345, K6T36_05915, K6T36_10920.
  Mercaptopyruvate <=> L-Cysteine. L-Cysteine + 2-Oxoglutarate <=> Mercaptopyruvate + Glutamate (R00896, EC 2.6.1.1). Catalysed by aspartate aminotransferase: K6T36_04345, K6T36_05915, K6T36_10920.
  Phosphoenolpyruvate <=> Pyruvate. Nucleoside triphosphate + Pyruvate <=> NDP + Phosphoenolpyruvate (R02320, EC 2.7.1.40). Catalysed by pyruvate kinase: pyk.
  Phosphoenolpyruvate <=> Enolpyruvoyl-2-diphospho-5'-guanosine. Phosphoenolpyruvate + GTP <=> Enolpyruvoyl-2-diphospho-5'-guanosine + Diphosphate (R12646, EC 2.7.7.105). Catalysed by 2-phospho-L-lactate/phosphoenolpyruvate guanylyltransferase: K6T36_06235.
  Enolpyruvoyl-2-diphospho-5'-guanosine <=> Dehydro coenzyme F420-0. Enolpyruvoyl-2-diphospho-5'-guanosine + 7,8-Didemethyl-8-hydroxy-5-deazariboflavin <=> GMP + Dehydro coenzyme F420-0 (R12648, EC 2.7.8.28). Catalysed by LPPG:FO 2-phospho-L-lactate transferase: cofD.
  L-Threonine O-3-phosphate <=> D-1-Aminopropan-2-ol O-phosphate. L-Threonine O-3-phosphate <=> D-1-Aminopropan-2-ol O-phosphate + CO2 (R06530, EC 4.1.1.81). Catalysed by threonine-phosphate decarboxylase: K6T36_10685.
  2-Oxoglutarate <=> Succinyl-CoA. 2-Oxoglutarate + CoA + NAD+ <=> Succinyl-CoA + CO2 + NADH + H+ (R08549, EC 1.2.1.105). Catalysed by dihydrolipoyl dehydrogenase: lpdA.
  D-Glutamate <=> D-Glutamine. D-Glutamine + H2O <=> D-Glutamate + Ammonia (R01579, EC 3.5.1.2). Catalysed by phosphoribosylformylglycinamidine synthase subunit PurQ / glutaminase: purQ.
  (3S)-Citramalyl-CoA <=> Itaconyl-CoA. (3S)-Citramalyl-CoA <=> Itaconyl-CoA + H2O (R02491, EC 4.2.1.56). Catalysed by itaconyl-CoA hydratase: K6T36_16465.
  trans,trans-Farnesyl diphosphate <=> Squalene. 2 trans,trans-Farnesyl diphosphate + NADPH + H+ <=> Squalene + 2 Diphosphate + NADP+ (R06223, EC 2.5.1.21). Catalysed by farnesyl-diphosphate farnesyltransferase: K6T36_05175.
  5'-Methylthioadenosine <=> 5'-S-Methyl-5'-thioinosine. 5'-Methylthioadenosine + H2O <=> 5'-S-Methyl-5'-thioinosine + Ammonia (R09660, EC 3.5.4.31). Catalysed by 5-methylthioadenosine/S-adenosylhomocysteine deaminase: K6T36_00280, K6T36_08915.
  Succinate semialdehyde <=> 2,4-Dihydroxyhept-2-enedioate. Succinate semialdehyde + Pyruvate <=> 2,4-Dihydroxyhept-2-enedioate (R01647, EC 4.1.2.52). Catalysed by 4-hydroxy-2-oxoheptanedioate aldolase: K6T36_06140.
  2-Hydroxy-6-oxoocta-2,4,7-trienoate <=> 3-Vinylcatechol. 3-Vinylcatechol + Oxygen <=> 2-Hydroxy-6-oxoocta-2,4,7-trienoate (R05404, EC 1.13.11.2). Catalysed by catechol 2,3-dioxygenase: K6T36_00105, K6T36_15510.
  2-Methylpropanoyl-CoA <=> 2-Methylprop-2-enoyl-CoA. 2-Methylpropanoyl-CoA + Acceptor <=> 2-Methylprop-2-enoyl-CoA + Reduced acceptor (R02661, EC 1.3.8.7). Catalysed by acyl-CoA dehydrogenase: K6T36_13505, K6T36_16470, K6T36_17195.
  (S)-Methylmalonate semialdehyde <=> Propanoyl-CoA. (S)-Methylmalonate semialdehyde + CoA + NAD+ <=> Propanoyl-CoA + CO2 + NADH + H+ (R00935, EC 1.2.1.27). Catalysed by malonate-semialdehyde dehydrogenase (acetylating) / methylmalonate-semialdehyde dehydrogenase: K6T36_02460.
  (S)-Methylmalonate semialdehyde <=> Methylmalonate. (S)-Methylmalonate semialdehyde + NAD+ + H2O <=> Methylmalonate + NADH + H+ (R03869, EC 1.2.1.3). Catalysed by aldehyde dehydrogenase (NAD+): K6T36_05570.
  L-Phenylalanine <=> 2-Phenylacetamide. L-Phenylalanine + Oxygen <=> 2-Phenylacetamide + CO2 (R00698, EC 1.11.1.21). Catalysed by catalase-peroxidase: katG (K6T36_16980).
  4-Coumaryl alcohol <=> p-Hydroxyphenyl lignin (R04007, EC 1.11.1.21). Catalysed by catalase-peroxidase: katG.
  Coniferyl alcohol <=> Guaiacyl lignin (R02596, EC 1.11.1.21). Catalysed by catalase-peroxidase: katG.
  Sinapyl alcohol <=> Syringyl lignin (R03919, EC 1.11.1.21). Catalysed by catalase-peroxidase: katG.
  Itaconate <=> Itaconyl-CoA. ATP + Itaconate + CoA <=> ADP + Orthophosphate + Itaconyl-CoA (R02404, EC 6.2.1.5). Catalysed by succinyl-CoA synthetase alpha subunit: sucD; succinyl-CoA synthetase beta subunit: sucC.
  Glycerone phosphate <=> Methylglyoxal. Glycerone phosphate <=> Methylglyoxal + Orthophosphate (R01016, EC 4.2.3.3). Catalysed by methylglyoxal synthase: K6T36_14660.
  6-Deoxy-5-ketofructose 1-phosphate <=> 2-Amino-3,7-dideoxy-D-threo-hept-6-ulosonic acid. L-Aspartate 4-semialdehyde + 6-Deoxy-5-ketofructose 1-phosphate <=> 2-Amino-3,7-dideoxy-D-threo-hept-6-ulosonic acid + Hydroxypyruvaldehyde phosphate (R08568, EC 2.2.1.10). Catalysed by fructose-bisphosphate aldolase / 2-amino-3,7-dideoxy-D-threo-hept-6-ulosonate synthase: K6T36_14065.
  2-Amino-3,7-dideoxy-D-threo-hept-6-ulosonic acid <=> 3-Dehydroquinate. 2-Amino-3,7-dideoxy-D-threo-hept-6-ulosonic acid + H2O + NAD+ <=> 3-Dehydroquinate + Ammonia + NADH + H+ (R08569, EC 1.4.1.24). Catalysed by 3-dehydroquinate synthase II: K6T36_14075.
  GDP <=> GTP. GTP + Pyruvate <=> GDP + Phosphoenolpyruvate (R00430, EC 2.7.1.40). Catalysed by pyruvate kinase: pyk.
  GTP <=> 3',5'-Cyclic GMP. GTP <=> 3',5'-Cyclic GMP + Diphosphate (R00434, EC 4.6.1.1). Catalysed by adenylate cyclase, class 2: cyaB (K6T36_04175).
  Xanthosine 5'-phosphate <=> Xanthosine. Xanthosine 5'-phosphate + H2O <=> Xanthosine + Orthophosphate (R02719, EC 3.1.3.5). Catalysed by 5'/3'-nucleotidase: surE.
  dGTP <=> dGMP. dGTP + H2O <=> dGMP + Diphosphate (R01855, EC 3.6.1.-). Catalysed by XTP/dITP diphosphohydrolase: K6T36_07645.
  Deoxyguanosine <=> dGMP. dGMP + H2O <=> Deoxyguanosine + Orthophosphate (R01968, EC 3.1.3.5). Catalysed by 5'/3'-nucleotidase: surE.
  GTP <=> 2-Amino-5-formylamino-6-(5-phospho-D-ribosylamino)pyrimidin-4(3H)-one. GTP + 3 H2O <=> 2-Amino-5-formylamino-6-(5-phospho-D-ribosylamino)pyrimidin-4(3H)-one + 2 Orthophosphate (R07306, EC 3.5.4.29). Catalysed by GTP cyclohydrolase IIa: K6T36_03080.
  GTP <=> 7,8-Dihydroneopterin 2',3'-cyclic phosphate. GTP + H2O <=> 7,8-Dihydroneopterin 2',3'-cyclic phosphate + Formate + Diphosphate (R10348, EC 3.5.4.39). Catalysed by GTP cyclohydrolase IV: mptA (K6T36_14950).
  Dihydrofolate <=> Folate. Dihydrofolate + NAD+ <=> Folate + NADH + H+ (R02235, EC 1.5.1.3). Catalysed by dihydrofolate reductase: K6T36_02560, K6T36_04795.
  Folate <=> Tetrahydrofolate. Tetrahydrofolate + 2 NAD+ <=> Folate + 2 NADH + 2 H+ (R00937, EC 1.5.1.3). Catalysed by dihydrofolate reductase: K6T36_02560, K6T36_04795.
  Tetrahydrofolate <=> 10-Formyltetrahydrofolate. 10-Formyltetrahydrofolate + H2O <=> Formate + Tetrahydrofolate (R00944, EC 3.5.1.10). Catalysed by formyltetrahydrofolate deformylase: K6T36_06970.
  Folinic acid <=> 5,10-Methenyltetrahydrofolate. ATP + Folinic acid + H+ <=> ADP + Orthophosphate + 5,10-Methenyltetrahydrofolate (R02301, EC 6.3.3.2). Catalysed by 5-formyltetrahydrofolate cyclo-ligase: K6T36_09140.
  Tetrahydrofolate <=> 5,10-Methenyltetrahydrofolate. 5'-Phosphoribosylglycinamide + 5,10-Methenyltetrahydrofolate + H2O <=> 5'-Phosphoribosyl-N-formylglycinamide + Tetrahydrofolate (R04326, EC 2.1.2.2). Catalysed by phosphoribosylglycinamide/phosphoribosylaminoimidazolecarboxamide formyltransferase: purH.
  Folate <=> Tetrahydrofolate. Tetrahydrofolate + 2 NADP+ <=> Folate + 2 NADPH + 2 H+ (R00940, EC 1.5.1.3). Catalysed by dihydrofolate reductase: K6T36_02560, K6T36_04795.
  Dihydrofolate <=> Folate. Dihydrofolate + NADP+ <=> Folate + NADPH + H+ (R02236, EC 1.5.1.3). Catalysed by dihydrofolate reductase: K6T36_02560, K6T36_04795.
  L-Methionine <=> Methanethiol. O-Acetyl-L-homoserine + Methanethiol <=> L-Methionine + Acetate (R00651, EC 2.5.1.49). Catalysed by O-acetylhomoserine (thiol)-lyase: K6T36_09520, K6T36_09530.
  Thiosulfate <=> Sulfite. Thiosulfate + Cyanide ion <=> Sulfite + Thiocyanate (R01931, EC 2.8.1.1). Catalysed by thiosulfate/3-mercaptopyruvate sulfurtransferase: K6T36_08490, K6T36_08495.
  Adenylyl sulfate <=> P1,P4-Bis(5'-adenosyl)tetraphosphate. Adenylyl sulfate + ATP <=> Sulfate + P1,P4-Bis(5'-adenosyl)tetraphosphate (R01618, EC 2.7.7.53). Catalysed by ATP adenylyltransferase: K6T36_15010.
  AMP <=> Adenine. AMP + Diphosphate <=> Adenine + 5-Phospho-alpha-D-ribose 1-diphosphate (R00190, EC 2.4.2.7). Catalysed by adenine phosphoribosyltransferase: K6T36_00515.
  P1,P4-Bis(5'-adenosyl)tetraphosphate <=> ADP. ADP + ATP <=> Orthophosphate + P1,P4-Bis(5'-adenosyl)tetraphosphate (R00126, EC 2.7.7.53). Catalysed by ATP adenylyltransferase: K6T36_15010.
  ATP <=> 3',5'-Cyclic AMP. ATP <=> 3',5'-Cyclic AMP + Diphosphate (R00089, EC 4.6.1.1). Catalysed by adenylate cyclase, class 2: cyaB.
  dATP <=> dADP. dATP + Pyruvate <=> dADP + Phosphoenolpyruvate (R01138, EC 2.7.1.40). Catalysed by pyruvate kinase: pyk.
  dADP <=> dAMP. ATP + dAMP <=> ADP + dADP (R01547, EC 2.7.4.3). Catalysed by adenylate kinase: K6T36_14310; adenylate kinase: K6T36_02985.
  dAMP <=> Deoxyadenosine. dAMP + H2O <=> Deoxyadenosine + Orthophosphate (R02088, EC 3.1.3.5). Catalysed by 5'/3'-nucleotidase: surE.
  Cob(I)yrinate a,c diamide <=> Adenosyl cobyrinate a,c diamide. Cob(I)yrinate a,c diamide + ATP <=> Adenosyl cobyrinate a,c diamide + Triphosphate (R05220, EC 2.5.1.17). Catalysed by cob(I)alamin adenosyltransferase: K6T36_12810; cob(I)alamin adenosyltransferase: K6T36_10675.
  1-(5'-Phosphoribosyl)-5-amino-4-imidazolecarboxamide <=> 5-Amino-4-imidazolecarboxyamide. 1-(5'-Phosphoribosyl)-5-amino-4-imidazolecarboxamide + Diphosphate <=> 5-Amino-4-imidazolecarboxyamide + 5-Phospho-alpha-D-ribose 1-diphosphate (R04378, EC 2.4.2.7). Catalysed by adenine phosphoribosyltransferase: K6T36_00515.
  Hypoxanthine <=> Adenine. Adenine + H2O <=> Hypoxanthine + Ammonia (R01244, EC 3.5.4.2). Catalysed by adenine deaminase: K6T36_15255.
  2-Oxobutanoate <=> Propanoyl-CoA. 2 Oxidized ferredoxin + 2-Oxobutanoate + CoA <=> 2 Reduced ferredoxin + Propanoyl-CoA + CO2 + 2 H+ (R01199, EC 1.2.7.1). Catalysed by pyruvate ferredoxin oxidoreductase alpha subunit: K6T36_02930; pyruvate ferredoxin oxidoreductase beta subunit: K6T36_02935.
  D-Fructose <=> D-Fructose 6-phosphate. ATP + D-Fructose <=> ADP + D-Fructose 6-phosphate (R00760, EC 2.7.1.4). Catalysed by fructokinase: K6T36_05605.
  D-Fructose 1-phosphate <=> Glycerone phosphate. D-Fructose 1-phosphate <=> Glycerone phosphate + D-Glyceraldehyde (R02568, EC 4.1.2.13). Catalysed by fructose-bisphosphate aldolase, class I: K6T36_02620; fructose-bisphosphate aldolase / 2-amino-3,7-dideoxy-D-threo-hept-6-ulosonate synthase: K6T36_14065.
  beta-D-Glucose <=> beta-D-Glucose 6-phosphate. ATP + beta-D-Glucose <=> ADP + beta-D-Glucose 6-phosphate (R01600, EC 2.7.1.2). Catalysed by glucokinase: K6T36_12280.
  CMP <=> Cytidine. CMP + H2O <=> Cytidine + Orthophosphate (R00511, EC 3.1.3.5). Catalysed by 5'/3'-nucleotidase: surE.
